Cardiolipin Biosynthesis CL(22:5(4Z,7Z,10Z,13Z,16Z)/18:1(11Z)/22:5(4Z,7Z,10Z,13Z,16Z)/22:5(4Z,7Z,10Z,13Z,16Z)) (SMP0072314, PW073330)

Organism: Mus musculus
Category: Metabolic

Summary
Cardiolipin (CL) is an important component of the inner mitochondrial membrane where it constitutes about 20% of the total lipid composition. It is essential for the optimal function of numerous enzymes that are involved in mitochondrial energy metabolism (Wikipedia). Cardiolipin biosynthesis occurs mainly in the mitochondria, but there also exists an alternative synthesis route for CDP-diacylglycerol that takes place in the endoplasmic reticulum. This second route may supplement this pathway. All membrane-localized enzymes are coloured dark green in the image. First, dihydroxyacetone phosphate (or glycerone phosphate) from glycolysis is used by the cytosolic enzyme glycerol-3-phosphate dehydrogenase [NAD(+)] to synthesize sn-glycerol 3-phosphate. Second, the mitochondrial outer membrane enzyme glycerol-3-phosphate acyltransferase esterifies an acyl-group to the sn-1 position of sn-glycerol 3-phosphate to form 1-acyl-sn-glycerol 3-phosphate (lysophosphatidic acid or LPA). Third, the enzyme 1-acyl-sn-glycerol-3-phosphate acyltransferase converts LPA into phosphatidic acid (PA or 1,2-diacyl-sn-glycerol 3-phosphate) by esterifying an acyl-group to the sn-2 position of the glycerol backbone. PA is then transferred to the inner mitochondrial membrane to continue cardiolipin synthesis. Fourth, magnesium-dependent phosphatidate cytidylyltransferase catalyzes the conversion of PA into CDP-diacylglycerol. Fifth, CDP-diacylglycerol--glycerol-3-phosphate 3-phosphatidyltransferase synthesizes phosphatidylglycerophosphate (PGP). Sixth, phosphatidylglycerophosphatase and protein-tyrosine phosphatase dephosphorylates PGP to form phosphatidylglycerol (PG). Last, cardiolipin synthase catalyzes the synthesis of cardiolipin by transferring a phosphatidyl group from a second CDP-diacylglycerol to PG. It requires a divalent metal cation cofactor.

Reactions
1. NADH + Dihydroxyacetone phosphate + Hydrogen Ion => NAD + Glycerol 3-phosphate; enzyme: Glycerol-3-phosphate dehydrogenase [NAD(+)], cytoplasmic (Gpd1)
2. Osbondoyl-CoA + Glycerol 3-phosphate => Coenzyme A + LPA(22:5(4Z,7Z,10Z,13Z,16Z)/0:0); enzyme: Glycerol-3-phosphate acyltransferase 1, mitochondrial (Gpam)
3. LPA(22:5(4Z,7Z,10Z,13Z,16Z)/0:0) + cis-Vaccenoyl-CoA => Coenzyme A + PA(22:5(4Z,7Z,10Z,13Z,16Z)/18:1(11Z)); enzyme: 1-acyl-sn-glycerol-3-phosphate acyltransferase epsilon (Agpat5)
4. Transport: PA(22:5(4Z,7Z,10Z,13Z,16Z)/18:1(11Z)) [Mitochondrial Outer Membrane] => PA(22:5(4Z,7Z,10Z,13Z,16Z)/18:1(11Z)) [Mitochondrial Inner Membrane]
5. Cytidine triphosphate + PA(22:5(4Z,7Z,10Z,13Z,16Z)/18:1(11Z)) => CDP-DG(22:5(4Z,7Z,10Z,13Z,16Z)/18:1(11Z)) + Pyrophosphate; enzyme: Phosphatidate cytidylyltransferase 2 (Cds2); EC 2.7.7.41
6. CDP-DG(22:5(4Z,7Z,10Z,13Z,16Z)/18:1(11Z)) + Glycerol 3-phosphate => Cytidine monophosphate + PGP(22:5(4Z,7Z,10Z,13Z,16Z)/18:1(11Z)); enzyme: CDP-diacylglycerol--glycerol-3-phosphate 3-phosphatidyltransferase, mitochondrial (Pgs1); EC 2.7.8.5
7. Water + PGP(22:5(4Z,7Z,10Z,13Z,16Z)/18:1(11Z)) => PG(22:5(4Z,7Z,10Z,13Z,16Z)/18:1(11Z)) + Phosphate; enzyme: Phosphatidylglycerophosphatase and protein-tyrosine phosphatase 1 (Ptpmt1)
8. PG(22:5(4Z,7Z,10Z,13Z,16Z)/18:1(11Z)) + CDP-DG(22:5(4Z,7Z,10Z,13Z,16Z)/22:5(4Z,7Z,10Z,13Z,16Z)) => Cytidine monophosphate + CL(22:5(4Z,7Z,10Z,13Z,16Z)/18:1(11Z)/22:5(4Z,7Z,10Z,13Z,16Z)/22:5(4Z,7Z,10Z,13Z,16Z)); enzyme: Cardiolipin synthase (CMP-forming) (Crls1)

Linked pathways
Glycolysis via Dihydroxyacetone phosphate

Proteins
Glycerol-3-phosphate acyltransferase 1, mitochondrial (Gpam, Q61586); Phosphatidylglycerophosphatase and protein-tyrosine phosphatase 1 (Ptpmt1, Q66GT5); CDP-diacylglycerol--glycerol-3-phosphate 3-phosphatidyltransferase, mitochondrial (Pgs1, Q8BHF7); Phosphatidate cytidylyltransferase 2 (Cds2, Q99L43); 1-acyl-sn-glycerol-3-phosphate acyltransferase epsilon (Agpat5, Q9D1E8); Cardiolipin synthase (CMP-forming) (Crls1, Q80ZM8); Glycerol-3-phosphate dehydrogenase [NAD(+)], cytoplasmic (Gpd1, P13707)

Metabolites
CDP-DG(22:5(4Z,7Z,10Z,13Z,16Z)/18:1(11Z)); CDP-DG(22:5(4Z,7Z,10Z,13Z,16Z)/22:5(4Z,7Z,10Z,13Z,16Z)); CL(22:5(4Z,7Z,10Z,13Z,16Z)/18:1(11Z)/22:5(4Z,7Z,10Z,13Z,16Z)/22:5(4Z,7Z,10Z,13Z,16Z)); Coenzyme A; Cytidine monophosphate; Cytidine triphosphate; Dihydroxyacetone phosphate; Glycerol 3-phosphate; Hydrogen Ion; LPA(22:5(4Z,7Z,10Z,13Z,16Z)/0:0); NAD; NADH; Osbondoyl-CoA; PA(22:5(4Z,7Z,10Z,13Z,16Z)/18:1(11Z)); PG(22:5(4Z,7Z,10Z,13Z,16Z)/18:1(11Z)); PGP(22:5(4Z,7Z,10Z,13Z,16Z)/18:1(11Z)); Phosphate; Pyrophosphate; Water; cis-Vaccenoyl-CoA